Cardiolipin Biosynthesis CL(22:5(7Z,10Z,13Z,16Z,19Z)/16:0/18:1(9Z)/16:0) (SMP0234057)

Organism: Homo sapiens
Category: Metabolite Pathway / Metabolic

Description:
Cardiolipin (CL) is an important component of the inner mitochondrial membrane where it constitutes about 20% of the total lipid composition. It is essential for the optimal function of numerous enzymes that are involved in mitochondrial energy metabolism (Wikipedia). Cardiolipin biosynthesis occurs mainly in the mitochondria, but there also exists an alternative synthesis route for CDP-diacylglycerol that takes place in the endoplasmic reticulum. This second route may supplement this pathway. All membrane-localized enzymes are coloured dark green in the image. First, dihydroxyacetone phosphate (or glycerone phosphate) from glycolysis is used by the cytosolic enzyme glycerol-3-phosphate dehydrogenase [NAD(+)] to synthesize sn-glycerol 3-phosphate. Second, the mitochondrial outer membrane enzyme glycerol-3-phosphate acyltransferase esterifies an acyl-group to the sn-1 position of sn-glycerol 3-phosphate to form 1-acyl-sn-glycerol 3-phosphate (lysophosphatidic acid or LPA). Third, the enzyme 1-acyl-sn-glycerol-3-phosphate acyltransferase converts LPA into phosphatidic acid (PA or 1,2-diacyl-sn-glycerol 3-phosphate) by esterifying an acyl-group to the sn-2 position of the glycerol backbone. PA is then transferred to the inner mitochondrial membrane to continue cardiolipin synthesis. Fourth, magnesium-dependent phosphatidate cytidylyltransferase catalyzes the conversion of PA into CDP-diacylglycerol. Fifth, CDP-diacylglycerol--glycerol-3-phosphate 3-phosphatidyltransferase synthesizes phosphatidylglycerophosphate (PGP). Sixth, phosphatidylglycerophosphatase and protein-tyrosine phosphatase dephosphorylates PGP to form phosphatidylglycerol (PG). Last, cardiolipin synthase catalyzes the synthesis of cardiolipin by transferring a phosphatidyl group from a second CDP-diacylglycerol to PG. It requires a divalent metal cation cofactor.

Proteins:
Glycerol-3-phosphate dehydrogenase [NAD(+)], cytoplasmic (GPD1, P21695); 1-Acyl-sn-glycerol-3-phosphate acyltransferase epsilon (AGPAT5, Q9NUQ2); Phosphatidate cytidylyltransferase 2 (CDS2, O95674); CDP-diacylglycerol--glycerol-3-phosphate 3-phosphatidyltransferase, mitochondrial (PGS1, Q32NB8); Phosphatidylglycerophosphatase and protein-tyrosine phosphatase 1 (PTPMT1, Q8WUK0); Cardiolipin synthase (CRLS1, Q9UJA2); Glycerol-3-phosphate acyltransferase

Genes in the diagram:
GPAM

Metabolites:
CDP-DG(18:1(9Z)/16:0); CDP-DG(22:5(7Z,10Z,13Z,16Z,19Z)/16:0); Clupanodonoyl-CoA; Coenzyme A; Cytidine monophosphate; Cytidine triphosphate; Dihydroxyacetone phosphate; Glycerol 3-phosphate; Hydrogen Ion; LysoPA(22:5(7Z,10Z,13Z,16Z,19Z)/0:0); NAD; NADH; PA(22:5(7Z,10Z,13Z,16Z,19Z)/16:0); PG(16:0/16:0); PGP(22:5(7Z,10Z,13Z,16Z,19Z)/16:0); Phosphate; Pyrophosphate; Water

Reactions among these elements:
1. Cytidine triphosphate + PA(22:5(7Z,10Z,13Z,16Z,19Z)/16:0) => Pyrophosphate + CDP-DG(22:5(7Z,10Z,13Z,16Z,19Z)/16:0); enzyme: Phosphatidate cytidylyltransferase 2 (CDS2)
2. Dihydroxyacetone phosphate + NADH => Glycerol 3-phosphate + NAD; enzyme: Glycerol-3-phosphate dehydrogenase [NAD(+)], cytoplasmic (GPD1)
3. CDP-DG(22:5(7Z,10Z,13Z,16Z,19Z)/16:0) + Glycerol 3-phosphate => PGP(22:5(7Z,10Z,13Z,16Z,19Z)/16:0) + Cytidine monophosphate; enzyme: CDP-diacylglycerol--glycerol-3-phosphate 3-phosphatidyltransferase, mitochondrial (PGS1)
4. Clupanodonoyl-CoA + Glycerol 3-phosphate => Coenzyme A + LysoPA(22:5(7Z,10Z,13Z,16Z,19Z)/0:0); enzyme: Glycerol-3-phosphate acyltransferase (GPAM)

References:
PMID 16678169, PMID 21173190, PMID 22409430, PMID 18238778, PMID 24549054, PMID 7772607, PMID 14702039, PMID 17974005